Reactions with no subsystem in Levilactobacillus brevis (part 1 of 3)
Subsystem of Lactobacillus brevis strain CRL 2013 (Tjmoutinho/Lactobacillus), a genome-scale metabolic model of Levilactobacillus brevis. It holds 336 reactions and 227 genes.

- H2O + N-Acyl-L-aspartate <=> L-Aspartate + Carboxylic acid in the cytosol. N-Acyl-L-aspartate amidohydrolase (EC 3.5.1.15), encoded by 1580__SBML_DOTtSBML_DOT__peg_._1159.
- H2O + gly-asp-L <=> Glycine + L-Aspartate in the cytosol. aminopeptidase (EC 3.4.13.18), encoded by (1580__SBML_DOTtSBML_DOT__peg_._471 or 1580__SBML_DOTtSBML_DOT__peg_._554) or 1580__SBML_DOTtSBML_DOT__peg_._1425.
- H2O + Gly-Phe <=> Glycine + L-Phenylalanine in the cytosol. Gly-Phe aminopeptidase (EC 3.4.11.2), encoded by (1580__SBML_DOTtSBML_DOT__peg_._471 or 1580__SBML_DOTtSBML_DOT__peg_._554) or 1580__SBML_DOTtSBML_DOT__peg_._1425.
- H2O + L-alanylglycine <=> Glycine + L-Alanine in the cytosol. aminopeptidase (EC 3.4.13.18), encoded by (1580__SBML_DOTtSBML_DOT__peg_._471 or 1580__SBML_DOTtSBML_DOT__peg_._554) or 1580__SBML_DOTtSBML_DOT__peg_._1425.
- H2O + Gly-Tyr <=> Glycine + L-Tyrosine in the cytosol. Gly-Try aminopeptidase (EC 3.4.11.2), encoded by (1580__SBML_DOTtSBML_DOT__peg_._471 or 1580__SBML_DOTtSBML_DOT__peg_._554) or 1580__SBML_DOTtSBML_DOT__peg_._1425.
- H2O + Gly-Gln <=> Glycine + L-Glutamine in the cytosol. aminopeptidase (EC 3.4.13.18), encoded by (1580__SBML_DOTtSBML_DOT__peg_._471 or 1580__SBML_DOTtSBML_DOT__peg_._554) or 1580__SBML_DOTtSBML_DOT__peg_._1425.
- H2O + Gly-Cys <=> Glycine + L-Cysteine in the cytosol. Gly-Cys aminopeptidase (EC 3.4.11.2), encoded by (1580__SBML_DOTtSBML_DOT__peg_._471 or 1580__SBML_DOTtSBML_DOT__peg_._554) or 1580__SBML_DOTtSBML_DOT__peg_._1425.
- H2O + gly-glu-L <=> L-Glutamate + Glycine in the cytosol. methionyl aminopeptidase, encoded by (1580__SBML_DOTtSBML_DOT__peg_._471 or 1580__SBML_DOTtSBML_DOT__peg_._554) or 1580__SBML_DOTtSBML_DOT__peg_._1425.
- ATP + L-Glutamate + 10-Formyltetrahydrofolate => ADP + Phosphate + H+ + 10-Formyl-THF-L-glutamate in the cytosol. 10-Formyltetrahydrofolate:L-glutamate ligase (ADP-forming) (EC 6.3.2.12, 6.3.2.17), encoded by 1580__SBML_DOTtSBML_DOT__peg_._2157 and 1580__SBML_DOTtSBML_DOT__peg_._2157.
- H2O + ala-L-glu-L <=> L-Glutamate + L-Alanine in the cytosol. methionyl aminopeptidase, encoded by (1580__SBML_DOTtSBML_DOT__peg_._471 or 1580__SBML_DOTtSBML_DOT__peg_._554) or 1580__SBML_DOTtSBML_DOT__peg_._1425.
- 2-Oxoglutarate + 4-Hydroxy-L-glutamate <=> L-Glutamate + 4-Hydroxy-2-oxoglutarate in the cytosol. 4-Hydroxy-L-glutamate:2-oxoglutarate aminotransferase (EC 2.6.1.23), encoded by 1580__SBML_DOTtSBML_DOT__peg_._1554 or 1580__SBML_DOTtSBML_DOT__peg_._452.
- ATP + L-Glutamate + H+ <=> ADP + L-Glutamyl 1-phosphate in the cytosol. ATP:L-glutamate 1-phosphotransferase (EC 2.7.2.13), encoded by 1580__SBML_DOTtSBML_DOT__peg_._2276.
- 41.2914 ATP + 0.00793966 NAD + 0.00793966 NADP + 0.00793966 CoA + 0.00793966 FAD + 0.00793966 Pyridoxal phosphate + 0.00793966 S-Adenosyl-L-methionine + 0.261005 L-Glutamate + 0.00793966 Heme + 0.00793966 Mn2+ + 0.409331 Glycine + 0.00793966 Zn2+ + 0.267561 L-Alanine + 0.0424026 GTP + 0.323695 L-Lysine + 0.148326 L-Aspartate + 0.00793966 GSH + 0.00793966 Sulfate + 0.193398 L-Arginine + 0.0261242 CTP + 0.261005 L-Glutamine + 0.216753 L-Serine + 0.00793966 TPP + 0.00793966 Cu2+ + 0.113498 L-Methionine + 0.0282247 UTP + 0.00793966 Ca2+ + 0.0544956 L-Tryptophan + 0.176189 L-Phenylalanine + 41.257 H+ + 0.11104 L-Tyrosine + 0.056954 L-Cysteine + 0.00793966 Tetrahydrofolate + 0.00793966 Cl- + 0.34746 L-Leucine + 0.0146332 dATP + 0.00793966 Putrescine + 0.0819482 L-Histidine + 0.161028 L-Proline + 0.148326 L-Asparagine + 0.00793966 Co2+ + 0.307716 L-Valine + 0.186842 L-Threonine + 0.00793966 Calomide + 0.00793966 10-Formyltetrahydrofolate + 0.00793966 K+ + 0.00793966 Riboflavin + 0.0122414 dGTP + 0.00793966 Mg + 0.00793966 Spermidine + 0.270429 L-Isoleucine + 0.00793966 5-Methyltetrahydrofolate + 0.0122414 dCTP + 0.0146332 TTP + 0.00793966 Siroheme + 0.00180606 Bactoprenyl diphosphate + 0.00793966 Fe2+ + 0.00793966 fe3 + 0.00180606 tcam + 0.00793966 ACP + 0.00793966 2-Demethylmenaquinone 8 + 0.00793966 Menaquinone 8 + 0.00858713 phosphatidylethanolamine dioctadecanoyl + 0.00858713 Phosphatidylglycerol dioctadecanoyl + 0.00793966 Ubiquinone-8 + 0.00180606 Peptidoglycan polymer (n subunits) + 0.00180606 glycerol teichoic acid (n=45), linked, unsubstituted + 0.00180606 glycerol teichoic acid (n=45), linked, D-ala substituted + 0.00180606 glycerol teichoic acid (n=45), linked, glucose substituted + 0.00858713 Diisoheptadecanoylphosphatidylethanolamine + 0.00858713 Dianteisoheptadecanoylphosphatidylethanolamine + 0.00858713 Diisoheptadecanoylphosphatidylglycerol + 0.00858713 Dianteisoheptadecanoylphosphatidylglycerol + 0.00180606 Stearoyllipoteichoic acid (n=24), linked, unsubstituted + 0.00180606 Isoheptadecanoyllipoteichoic acid (n=24), linked, unsubstituted + 0.00180606 Anteisoheptadecanoyllipoteichoic acid (n=24), linked, unsubstituted + 0.00180606 Stearoyllipoteichoic acid (n=24), linked, glucose substituted + 0.00180606 Isoheptadecanoyllipoteichoic acid (n=24), linked, glucose substituted + 0.00180606 Anteisoheptadecanoyllipoteichoic acid (n=24), linked, glucose substituted + 0.00180606 Stearoyllipoteichoic acid (n=24), linked, N-acetyl-D-glucosamine + 0.00180606 Isoheptadecanoyllipoteichoic acid (n=24), linked, N-acetyl-D-glucosamine + 0.00180606 Anteisoheptadecanoyllipoteichoic acid (n=24), linked, N-acetyl-D-glucosamine + 0.00180606 Stearoyllipoteichoic acid (n=24), linked, D-alanine substituted + 0.00180606 Isoheptadecanoyllipoteichoic acid (n=24), linked, D-alanine substituted + 0.00180606 Anteisoheptadecanoyllipoteichoic acid (n=24), linked, D-alanine substituted + 0.00858713 Stearoylcardiolipin (B. subtilis) + 0.00858713 Isoheptadecanoylcardiolipin (B. subtilis) + 0.00858713 Anteisoheptadecanoylcardiolipin (B. subtilis) + Protein biosynthesis + DNA replication + RNA transcription => 45.354 H2O + 41.257 ADP + 41.2491 Phosphate + 0.184895 PPi + 0.00793966 Dimethylbenzimidazole + 0.00793966 Cobinamide + Biomass + 0.00793966 apo-ACP + 0.00722423 Peptidoglycan polymer (n-1 subunits) in the cytosol. GramPositiveBiomass auto biomass, no gene assigned.
- Prenol-45n teichoic acid-glucose substituted + Peptidoglycan polymer (n-1 subunits) <=> H+ + Undecaprenylphosphate + glycerol teichoic acid (n=45), linked, glucose substituted in the cytosol. Teichoic acid (glucose substituted) export (EC 3.6.3.40), encoded by 1580__SBML_DOTtSBML_DOT__peg_._1696 and 1580__SBML_DOTtSBML_DOT__peg_._2243.
- Prenol-45n teichoic acid + Peptidoglycan polymer (n-1 subunits) <=> H+ + Undecaprenylphosphate + glycerol teichoic acid (n=45), linked, unsubstituted in the cytosol. Teichoic acid (unsubstituted) export (EC 3.6.3.40), encoded by 1580__SBML_DOTtSBML_DOT__peg_._1696 and 1580__SBML_DOTtSBML_DOT__peg_._2243.
- Prenol-45n teichoic acid-alanine substituted + Peptidoglycan polymer (n-1 subunits) <=> H+ + Undecaprenylphosphate + glycerol teichoic acid (n=45), linked, D-ala substituted in the cytosol. Teichoic acid (D-alanine substituted) export (EC 3.6.3.40), encoded by 1580__SBML_DOTtSBML_DOT__peg_._1696 and 1580__SBML_DOTtSBML_DOT__peg_._2243.
- Undecaprenyl-diphospho-N-acetylmuramoyl--N-acetylglucosamine-L-ala-D-glu-meso-2-6-diaminopimeloyl-D-ala-D-ala + Peptidoglycan polymer (n-1 subunits) <=> Bactoprenyl diphosphate + Peptidoglycan polymer (n subunits) in the cytosol. Peptidoglycan subunit synthesis, encoded by 1580__SBML_DOTtSBML_DOT__peg_._1558 or 1580__SBML_DOTtSBML_DOT__peg_._1969.
- H2O + ala-L-Thr-L <=> L-Alanine + L-Threonine in the cytosol. methionyl aminopeptidase, encoded by (1580__SBML_DOTtSBML_DOT__peg_._471 or 1580__SBML_DOTtSBML_DOT__peg_._554) or 1580__SBML_DOTtSBML_DOT__peg_._1425.
- H2O + Ala-Gln <=> L-Alanine + L-Glutamine in the cytosol. aminopeptidase (EC 3.4.13.18), encoded by (1580__SBML_DOTtSBML_DOT__peg_._471 or 1580__SBML_DOTtSBML_DOT__peg_._554) or 1580__SBML_DOTtSBML_DOT__peg_._1425.
- H2O + ala-L-asp-L <=> L-Alanine + L-Aspartate in the cytosol. aminopeptidase (EC 3.4.13.18), encoded by (1580__SBML_DOTtSBML_DOT__peg_._471 or 1580__SBML_DOTtSBML_DOT__peg_._554) or 1580__SBML_DOTtSBML_DOT__peg_._1425.
- H2O + Ala-His <=> L-Alanine + L-Histidine in the cytosol. aminopeptidase (EC 3.4.13.18), encoded by (1580__SBML_DOTtSBML_DOT__peg_._471 or 1580__SBML_DOTtSBML_DOT__peg_._554) or 1580__SBML_DOTtSBML_DOT__peg_._1425.
- H2O + H+ + met-L-ala-L <=> L-Alanine + L-Methionine in the cytosol. methionyl aminopeptidase, encoded by (1580__SBML_DOTtSBML_DOT__peg_._471 or 1580__SBML_DOTtSBML_DOT__peg_._554) or 1580__SBML_DOTtSBML_DOT__peg_._1425.
- H2O + Gly-Met <=> Glycine + L-Methionine in the cytosol. aminopeptidase (EC 3.4.13.18), encoded by (1580__SBML_DOTtSBML_DOT__peg_._471 or 1580__SBML_DOTtSBML_DOT__peg_._554) or 1580__SBML_DOTtSBML_DOT__peg_._1425.
- H2O + Gly-Leu <=> Glycine + L-Leucine in the cytosol. Gly-Leu aminopeptidase (EC 3.4.11.2), encoded by (1580__SBML_DOTtSBML_DOT__peg_._471 or 1580__SBML_DOTtSBML_DOT__peg_._554) or 1580__SBML_DOTtSBML_DOT__peg_._1425.
- H2O + Glycodeoxycholate <=> Glycine + Deoxycholate in the cytosol. Glycodeoxycholate amidohydrolase (EC 3.5.1.24), encoded by 1580__SBML_DOTtSBML_DOT__peg_._1287 or 1580__SBML_DOTtSBML_DOT__peg_._1703 or 1580__SBML_DOTtSBML_DOT__peg_._1726.
- H2O + gly-asn-L <=> Glycine + L-Asparagine in the cytosol. methionyl aminopeptidase, encoded by (1580__SBML_DOTtSBML_DOT__peg_._471 or 1580__SBML_DOTtSBML_DOT__peg_._554) or 1580__SBML_DOTtSBML_DOT__peg_._1425.
- H2O + Taurodeoxycholate <=> Taurine + Deoxycholate in the cytosol. Taurodeoxycholate amidohydrolase (EC 3.5.1.24), encoded by 1580__SBML_DOTtSBML_DOT__peg_._1287 or 1580__SBML_DOTtSBML_DOT__peg_._1703 or 1580__SBML_DOTtSBML_DOT__peg_._1726.
- ATP + L-Tyrosine + L-Cysteine + 1-deoxy-D-xylulose5-phosphate => H2O + CO2 + PPi + AMP + L-Alanine + 2 H+ + 4-Methyl-5--2-phosphoethyl-thiazole + 4-Hydroxy-benzylalcohol in the cytosol. thiazole phosphate synthesis, encoded by 1580__SBML_DOTtSBML_DOT__peg_._1914.
- H2O + O-Acylcarnitine <=> Carboxylic acid + H+ + Carnitine in the cytosol. O-Acylcarnitine acylhydrolase (EC 3.1.1.28), encoded by 1580__SBML_DOTtSBML_DOT__peg_._600.
- H2O + Acyl-CoA <=> CoA + Carboxylic acid + 2 H+ in the cytosol. Acyl-CoA hydrolase (EC 3.1.2.18, 3.1.2.19, 3.1.2.20), encoded by 1580__SBML_DOTtSBML_DOT__peg_._102.
- H2O + Amide <=> NH3 + Carboxylic acid in the cytosol. rxn07056 (EC 3.5.1.1, 3.5.1.12, 3.5.1.19), encoded by 1580__SBML_DOTtSBML_DOT__peg_._332 or 1580__SBML_DOTtSBML_DOT__peg_._516 or 1580__SBML_DOTtSBML_DOT__peg_._673.
- 24 CDPglycerol + Diglucosyl-1,2 diisohexadecanoylglycerol <=> 24 CMP + 24 H+ + Isohexadecanoyllipoteichoic acid (n=24), linked, unsubstituted in the cytosol. isohexadecanoyl-lipoteichoic acid synthesis (n=24), linked, unsubstituted (EC 2.7.8.12), encoded by 1580__SBML_DOTtSBML_DOT__peg_._1300 or 1580__SBML_DOTtSBML_DOT__peg_._1695.
- 24 ATP + 24 D-Alanine + Isohexadecanoyllipoteichoic acid (n=24), linked, unsubstituted => 24 PPi + 24 AMP + 48 H+ + Isohexadecanoyllipoteichoic acid (n=24), linked, D-alanine substituted in the cytosol. isohexadecanoyl-lipoteichoic acid synthesis (n=24), unlinked, D-alanine substituted, encoded by 1580__SBML_DOTtSBML_DOT__peg_._1798.
- 24 UDP-glucose + Isohexadecanoyllipoteichoic acid (n=24), linked, unsubstituted <=> 24 UDP + Isohexadecanoyllipoteichoic acid (n=24), linked, glucose substituted in the cytosol. isohexadecanoyl-lipoteichoic acid synthesis (n=24), linked, glucose substituted (EC 2.4.1.52), encoded by 1580__SBML_DOTtSBML_DOT__peg_._1942 or 1580__SBML_DOTtSBML_DOT__peg_._1943 or 1580__SBML_DOTtSBML_DOT__peg_._1945 or 1580__SBML_DOTtSBML_DOT__peg_._1946 or 1580__SBML_DOTtSBML_DOT__peg_._1947 or 1580__SBML_DOTtSBML_DOT__peg_._1948.
- NAD + (S,S)-2,3-Butanediol <=> NADH + H+ + (S)-Acetoin in the cytosol. (S,S)-Butane-2,3-diol:NAD+ oxidoreductase, encoded by 1580__SBML_DOTtSBML_DOT__peg_._672.
- CoA + Myristoyl-ACP <=> Myristoyl-CoA + ACP in the cytosol. [Acyl-carrier-protein] acetyltransferase, encoded by 1580__SBML_DOTtSBML_DOT__peg_._1475.
- CoA + H+ + Octodecanoyl-ACP <=> strcoa + ACP in the cytosol. stearyl-ACP:[acyl-carrier-protein] transferase (EC 2.3.1.3), encoded by 1580__SBML_DOTtSBML_DOT__peg_._1475.
- CoA + 2 H+ + 13-methyl-tetra-decanoyl-ACP <=> fa3coa + ACP in the cytosol. 13-methyl-tetra-decanoyl-ACP:[acyl-carrier-protein] transferase (EC 2.3.1.0), encoded by 1580__SBML_DOTtSBML_DOT__peg_._1475.
- 2-Methylbutyryl-CoA + ACP <=> CoA + H+ + 2-methylbutyryl-ACP in the cytosol. 2-methylbutanoyl-CoA:[acyl-carrier-protein] transferase (EC 2.3.1.0), encoded by 1580__SBML_DOTtSBML_DOT__peg_._1475.
- Malonyl-acyl-carrierprotein- + 2-methylbutyryl-ACP => CO2 + ACP + 4-methyl-3-oxo-hexanoyl-ACP in the cytosol. 4-methyl-3-oxo-hexanoyl-ACP:malonyl-[acyl-carrier-protein] C-acyltransferase (decarboxylating) (EC 2.3.1.0), encoded by 1580__SBML_DOTtSBML_DOT__peg_._1473 and 1580__SBML_DOTtSBML_DOT__peg_._1477.
- Isobutyryl-CoA + ACP <=> CoA + H+ + isobutyryl-ACP in the cytosol. 2-methylpropionyl-CoA:[acyl-carrier-protein] transferase (EC 2.3.1.0), encoded by 1580__SBML_DOTtSBML_DOT__peg_._1475.
- Malonyl-acyl-carrierprotein- + isobutyryl-ACP => CO2 + ACP + 4-methyl-3-oxo-pentanoyl-ACP in the cytosol. 2-methylpropionyl-ACP:malonyl-[acyl-carrier-protein] C-acyltransferase (decarboxylating) (EC 2.3.1.0), encoded by 1580__SBML_DOTtSBML_DOT__peg_._1473 and 1580__SBML_DOTtSBML_DOT__peg_._1477.
- CoA + 2 H+ + 14-methyl-hexa-decanoyl-ACP <=> fa12coa + ACP in the cytosol. 14-methyl-hexa-decanoyl-ACP:[acyl-carrier-protein] transferase (EC 2.3.1.0), encoded by 1580__SBML_DOTtSBML_DOT__peg_._1475.
- Glycerol-3-phosphate + fa12coa => CoA + 1-anteisoheptadecanoyl-sn-glycerol 3-phosphate in the cytosol. anteisoheptadecanoyl-glycerol-3-phosphate O-acyltransferase (EC 2.3.1.15), no gene assigned.
- fa12coa + 1-anteisoheptadecanoyl-sn-glycerol 3-phosphate => CoA + H+ + 1,2-dianteisoheptadecanoyl-sn-glycerol 3-phosphate in the cytosol. anteisoheptadecanoyl-1-acylglycerol-3-phosphate O-acyltransferase (EC 2.3.1.51), no gene assigned.
- ATP + 1,2-Dianteisoheptadecanoyl-sn-glycerol <=> ADP + 1,2-dianteisoheptadecanoyl-sn-glycerol 3-phosphate in the cytosol. anteisoheptadecanoyl-Diacylglycerol kinase (EC 2.7.1.107), encoded by 1580__SBML_DOTtSBML_DOT__peg_._1686.
- CTP + 1,2-dianteisoheptadecanoyl-sn-glycerol 3-phosphate <=> PPi + H+ + CDP-1,2-dianteisoheptadecanoylglycerol in the cytosol. anteisoheptadecanoyl-phosphatidate cytidylyltransferase (EC 2.7.7.41), encoded by 1580__SBML_DOTtSBML_DOT__peg_._1820.
- Glycerol-3-phosphate + CDP-1,2-dianteisoheptadecanoylglycerol <=> CMP + Dianteisoheptadecanoylphosphatidylglycerophosphate in the cytosol. anteisoheptadecanoyl-CDPdiacylglycerol:sn-glycerol-3-phosphate 3-phosphatidyltransferase (EC 2.7.8.5), encoded by 1580__SBML_DOTtSBML_DOT__peg_._2144.
- H2O + Dianteisoheptadecanoylphosphatidylglycerophosphate => Phosphate + H+ + Dianteisoheptadecanoylphosphatidylglycerol in the cytosol. anteisoheptadecanoyl-Phosphatidylglycerophosphate phosphohydrolase (EC 3.1.3.27), no gene assigned.
- 2 Dianteisoheptadecanoylphosphatidylglycerol => Glycerol + Anteisoheptadecanoylcardiolipin (B. subtilis) in the cytosol. anteisoheptadecanoyl-cardiolipin synthase, no gene assigned.
- H2O + Glycerophosphoglycerol <=> H+ + Glycerol-3-phosphate + Glycerol in the cytosol. Glycerophosphodiester phosphodiesterase (Glycerophosphoglycerol) (EC 3.1.4.46), encoded by 1580__SBML_DOTtSBML_DOT__peg_._1023 or 1580__SBML_DOTtSBML_DOT__peg_._1414 or 1580__SBML_DOTtSBML_DOT__peg_._2172.
- Glycerol-3-phosphate + CDP-1,2-diisopentadecanoylglycerol <=> CMP + Diisopentadecanoylphosphatidylglycerophosphate in the cytosol. isopentadecanoyl-CDPdiacylglycerol:sn-glycerol-3-phosphate 3-phosphatidyltransferase (EC 2.7.8.5), encoded by 1580__SBML_DOTtSBML_DOT__peg_._2144.
- H2O + 2-dodecanoyl-sn-glycerol 3-phosphate <=> 2 H+ + Glycerol-3-phosphate + ddca in the cytosol. Lysophospholipase L2 (2-acylglycerophosphotidate, n-C12:0) (EC 3.1.1.5), encoded by 1580__SBML_DOTtSBML_DOT__peg_._620.
- H2O + 1-dodecanoyl-sn-glycerol 3-phosphate <=> H+ + Glycerol-3-phosphate + ddca in the cytosol. Lysophospholipase L1 (2-acylglycerophosphotidate, n-C12:0) (periplasm) (EC 3.1.1.5), encoded by 1580__SBML_DOTtSBML_DOT__peg_._620.
- H2O + 2-octadec-11-enoyl-sn-glycerol 3-phosphate <=> 2 H+ + Glycerol-3-phosphate + octadecenoate in the cytosol. Lysophospholipase L2 (2-acylglycerophosphotidate, n-C18:1) (EC 3.1.1.5), encoded by 1580__SBML_DOTtSBML_DOT__peg_._620.
- H2O + 1-octadec-11-enoyl-sn-glycerol 3-phosphate <=> 2 H+ + Glycerol-3-phosphate + octadecenoate in the cytosol. Lysophospholipase L1 (2-acylglycerophosphotidate, n-C18:1) (periplasm) (EC 3.1.1.5), encoded by 1580__SBML_DOTtSBML_DOT__peg_._620.
- Glycerol-3-phosphate + CDP-1,2-dianteisopentadecanoylglycerol <=> CMP + Dianteisopentadecanoylphosphatidylglycerophosphate in the cytosol. anteisopentadecanoyl-CDPdiacylglycerol:sn-glycerol-3-phosphate 3-phosphatidyltransferase (EC 2.7.8.5), encoded by 1580__SBML_DOTtSBML_DOT__peg_._2144.
- H2O + 1-hexadecanoyl-sn-glycerol 3-phosphate <=> 2 H+ + Glycerol-3-phosphate + Palmitate in the cytosol. Lysophospholipase L1 (2-acylglycerophosphotidate, n-C16:0) (periplasm) (EC 3.1.1.5), encoded by 1580__SBML_DOTtSBML_DOT__peg_._620.
- Glycerol-3-phosphate + CDP-1,2-dihexadecanoylglycerol <=> CMP + Phosphatidylglycerophosphate dihexadecanoyl in the cytosol. Phosphatidylglycerol synthase (n-C16:0) (EC 2.7.8.5), encoded by 1580__SBML_DOTtSBML_DOT__peg_._2144.
- Glycerol-3-phosphate + CDP-1,2-dioctadec-11-enoylglycerol <=> CMP + Phosphatidylglycerophosphate dioctadec-11-enoyl in the cytosol. Phosphatidylglycerol synthase (n-C18:1) (EC 2.7.8.5), encoded by 1580__SBML_DOTtSBML_DOT__peg_._2144.
- H2O + 2-octadecanoyl-sn-glycerol 3-phosphate <=> 2 H+ + Glycerol-3-phosphate + ocdca in the cytosol. Lysophospholipase L2 (2-acylglycerophosphotidate, n-C18:0) (EC 3.1.1.5), encoded by 1580__SBML_DOTtSBML_DOT__peg_._620.
- H2O + 1-octadecanoyl-sn-glycerol 3-phosphate <=> H+ + Glycerol-3-phosphate + ocdca in the cytosol. Lysophospholipase L1 (2-acylglycerophosphotidate, n-C18:0) (periplasm) (EC 3.1.1.5), encoded by 1580__SBML_DOTtSBML_DOT__peg_._620.
- Glycerol-3-phosphate + CDP-1,2-diisohexadecanoylglycerol <=> CMP + Diisohexadecanoylphosphatidylglycerophosphate in the cytosol. isohexadecanoyl-CDPdiacylglycerol:sn-glycerol-3-phosphate 3-phosphatidyltransferase (EC 2.7.8.5), encoded by 1580__SBML_DOTtSBML_DOT__peg_._2144.
- H2O + 2-hexadec-9-enoyl-sn-glycerol 3-phosphate <=> 2 H+ + Glycerol-3-phosphate + hexadecenoate in the cytosol. Lysophospholipase L2 (2-acylglycerophosphotidate, n-C16:1) (EC 3.1.1.5), encoded by 1580__SBML_DOTtSBML_DOT__peg_._620.
- Glycerol-3-phosphate + CDP-1,2-dioctadecanoylglycerol <=> CMP + Phosphatidylglycerophosphate dioctadecanoyl in the cytosol. Phosphatidylglycerol synthase (n-C18:0) (EC 2.7.8.5), encoded by 1580__SBML_DOTtSBML_DOT__peg_._2144.
- H2O + 2-hexadecanoyl-sn-glycerol 3-phosphate <=> 2 H+ + Glycerol-3-phosphate + Palmitate in the cytosol. Lysophospholipase L2 (2-acylglycerophosphotidate, n-C16:0) (EC 3.1.1.5), encoded by 1580__SBML_DOTtSBML_DOT__peg_._620.
- Glycerol-3-phosphate + CDP-1,2-ditetradec-7-enoylglycerol <=> CMP + Phosphatidylglycerophosphate ditetradec-7-enoyl in the cytosol. Phosphatidylglycerol synthase (n-C14:1) (EC 2.7.8.5), encoded by 1580__SBML_DOTtSBML_DOT__peg_._2144.
- H2O + 2-tetradecanoyl-sn-glycerol 3-phosphate <=> 2 H+ + Glycerol-3-phosphate + Myristic acid in the cytosol. Lysophospholipase L2 (2-acylglycerophosphotidate, n-C14:0) (EC 3.1.1.5), encoded by 1580__SBML_DOTtSBML_DOT__peg_._620.
- Glycerol-3-phosphate + CDP-1,2-ditetradecanoylglycerol <=> CMP + Phosphatidylglycerophosphate ditetradecanoyl in the cytosol. Phosphatidylglycerol synthase (n-C14:0) (EC 2.7.8.5), encoded by 1580__SBML_DOTtSBML_DOT__peg_._2144.
- Glycerol-3-phosphate + CDP-1,2-diisoheptadecanoylglycerol <=> CMP + Diisoheptadecanoylphosphatidylglycerophosphate in the cytosol. isoheptadecanoyl-CDPdiacylglycerol:sn-glycerol-3-phosphate 3-phosphatidyltransferase (EC 2.7.8.5), encoded by 1580__SBML_DOTtSBML_DOT__peg_._2144.
- H2O + Diisoheptadecanoylphosphatidylglycerophosphate => Phosphate + H+ + Diisoheptadecanoylphosphatidylglycerol in the cytosol. isoheptadecanoyl-Phosphatidylglycerophosphate phosphohydrolase (EC 3.1.3.27), no gene assigned.
- 2 Diisoheptadecanoylphosphatidylglycerol => Glycerol + Isoheptadecanoylcardiolipin (B. subtilis) in the cytosol. isoheptadecanoyl-cardiolipin synthase, no gene assigned.
- H2O + 1-hexadec-9-enoyl-sn-glycerol 3-phosphate <=> 2 H+ + Glycerol-3-phosphate + hexadecenoate in the cytosol. Lysophospholipase L1 (2-acylglycerophosphotidate, n-C16:1) (periplasm) (EC 3.1.1.5), encoded by 1580__SBML_DOTtSBML_DOT__peg_._620.
- Glycerol-3-phosphate + CDP-1,2-diisotetradecanoylglycerol <=> CMP + Diisotetradecanoylphosphatidylglycerophosphate in the cytosol. isotetradecanoyl-CDPdiacylglycerol:sn-glycerol-3-phosphate 3-phosphatidyltransferase (EC 2.7.8.5), encoded by 1580__SBML_DOTtSBML_DOT__peg_._2144.
- H2O + 1-tetradecanoyl-sn-glycerol 3-phosphate <=> H+ + Glycerol-3-phosphate + Myristic acid in the cytosol. Lysophospholipase L1 (2-acylglycerophosphotidate, n-C14:0) (periplasm) (EC 3.1.1.5), encoded by 1580__SBML_DOTtSBML_DOT__peg_._620.
- Glycerol-3-phosphate + CDP-1,2-didodecanoylglycerol <=> CMP + Phosphatidylglycerophosphate didodecanoyl in the cytosol. Phosphatidylglycerol synthase (n-C12:0) (EC 2.7.8.5), encoded by 1580__SBML_DOTtSBML_DOT__peg_._2144.
- Glycerol-3-phosphate + CDP-1,2-dihexadec-9-enoylglycerol <=> CMP + Phosphatidylglycerophosphate dihexadec-9-enoyl in the cytosol. Phosphatidylglycerol synthase (n-C16:1) (EC 2.7.8.5), encoded by 1580__SBML_DOTtSBML_DOT__peg_._2144.
- Glycerol-3-phosphate + fa11coa => CoA + 1-isoheptadecanoyl-sn-glycerol 3-phosphate in the cytosol. isoheptadecanoyl-glycerol-3-phosphate O-acyltransferase (EC 2.3.1.15), no gene assigned.
- fa11coa + 1-isoheptadecanoyl-sn-glycerol 3-phosphate => CoA + H+ + 1,2-diisoheptadecanoyl-sn-glycerol 3-phosphate in the cytosol. isoheptadecanoyl-1-acylglycerol-3-phosphate O-acyltransferase (EC 2.3.1.51), no gene assigned.
- ATP + 1,2-Diisoheptadecanoyl-sn-glycerol <=> ADP + 1,2-diisoheptadecanoyl-sn-glycerol 3-phosphate in the cytosol. isoheptadecanoyl-Diacylglycerol kinase (EC 2.7.1.107), encoded by 1580__SBML_DOTtSBML_DOT__peg_._1686.
- CTP + 1,2-diisoheptadecanoyl-sn-glycerol 3-phosphate <=> PPi + H+ + CDP-1,2-diisoheptadecanoylglycerol in the cytosol. isoheptadecanoyl-phosphatidate cytidylyltransferase (EC 2.7.7.41), encoded by 1580__SBML_DOTtSBML_DOT__peg_._1820.
- L-Serine + CDP-1,2-diisoheptadecanoylglycerol => CMP + 2 H+ + Diisoheptadecanoylphosphatidylserine in the cytosol. isoheptadecanoyl-CDPdiacylglycerol-serine O-phosphatidyltransferase (EC 2.7.8.8), no gene assigned.
- 2 H+ + Diisoheptadecanoylphosphatidylserine => CO2 + Diisoheptadecanoylphosphatidylethanolamine in the cytosol. isoheptadecanoyl-phosphatidylserine decarboxylase (EC 4.1.1.65), no gene assigned.
- H2O + 2-Acyl-sn-glycero-3-phosphoethanolamine tetradecanoyl <=> H+ + Glycerophosphoethanolamine + Myristic acid in the cytosol. Lysophospholipase L2 (2-acylglycerophosphoethanolamine, n-C14:0) (EC 3.1.1.5), encoded by 1580__SBML_DOTtSBML_DOT__peg_._620.
- H2O + 1-Acyl-sn-glycero-3-phosphoethanolamine hexadec-9-enoyl <=> H+ + Glycerophosphoethanolamine + hexadecenoate in the cytosol. Lysophospholipase L1 (2-acylglycerophosphoethanolamine, n-C16:1) (periplasm) (EC 3.1.1.5), encoded by 1580__SBML_DOTtSBML_DOT__peg_._620.
- H2O + 2-Acyl-sn-glycero-3-phosphoethanolamine dodecanoyl <=> H+ + Glycerophosphoethanolamine + ddca in the cytosol. Lysophospholipase L2 (2-acylglycerophosphoethanolamine, n-C12:0) (EC 3.1.1.5), encoded by 1580__SBML_DOTtSBML_DOT__peg_._620.
- H2O + L-2-Lysophosphatidylethanolamine <=> H+ + Glycerophosphoethanolamine + octadecenoate in the cytosol. Lysophospholipase L1 (2-acylglycerophosphoethanolamine, n-C18:1) (periplasm) (EC 3.1.1.5), encoded by 1580__SBML_DOTtSBML_DOT__peg_._620.
- H2O + 2-Acyl-sn-glycero-3-phosphoethanolamine (n-C16:0) <=> H+ + Palmitate + Glycerophosphoethanolamine in the cytosol. Lysophospholipase L2 (2-acylglycerophosphoethanolamine, n-C16:0) (EC 3.1.1.5), encoded by 1580__SBML_DOTtSBML_DOT__peg_._620.
- H2O + 1-Acyl-sn-glycero-3-phosphoglycerol hexadecanoyl <=> H+ + Palmitate + Glycerophosphoglycerol in the cytosol. Lysophospholipase L1 (2-acylglycerophosphoglycerol, n-C16:0) (periplasm) (EC 3.1.1.5), encoded by 1580__SBML_DOTtSBML_DOT__peg_._620.
- H2O + 2-Acyl-sn-glycero-3-phosphoglycerol hexadecanoyl <=> H+ + Palmitate + Glycerophosphoglycerol in the cytosol. Lysophospholipase L2 (2-acylglycerophosphoglycerol, n-C16:0) (EC 3.1.1.5), encoded by 1580__SBML_DOTtSBML_DOT__peg_._620.
- H2O + 1-Acyl-sn-glycero-3-phosphoethanolamine hexadecanoyl <=> H+ + Palmitate + Glycerophosphoethanolamine in the cytosol. Lysophospholipase L1 (2-acylglycerophosphoethanolamine, n-C16:0) (periplasm) (EC 3.1.1.5), encoded by 1580__SBML_DOTtSBML_DOT__peg_._620.
- 6 H2O + 14 NADP + 8 CoA + 7 CO2 + Palmitate => 14 NADPH + Acetyl-CoA + 20 H+ + 7 Malonyl-CoA in the cytosol. b-ketoacyl synthetase (palmitate, n-C16:0), no gene assigned.
- Acetyl-CoA + Carboxybiotin-carboxyl-carrier protein => Malonyl-CoA + Holo-[carboxylase] in the cytosol. Acetyl-CoA:carbon-dioxide ligase (ADP-forming) (EC 6.4.1.2), encoded by 1580__SBML_DOTtSBML_DOT__peg_._1481 and 1580__SBML_DOTtSBML_DOT__peg_._1482.
- ATP + H2CO3 + Holo-[carboxylase] <=> ADP + Phosphate + H+ + Carboxybiotin-carboxyl-carrier protein in the cytosol. biotin-carboxyl-carrier-protein:carbon-dioxide ligase (ADP-forming) (EC 6.3.4.14), encoded by 1580__SBML_DOTtSBML_DOT__peg_._1478 and 1580__SBML_DOTtSBML_DOT__peg_._1480.
- Acetyl-CoA + Maltose => CoA + Acetyl-maltose in the cytosol. Acetyl-CoA:maltose O-acetyltransferase (EC 2.3.1.79), encoded by 1580__SBML_DOTtSBML_DOT__peg_._1182 or 1580__SBML_DOTtSBML_DOT__peg_._547 or 1580__SBML_DOTtSBML_DOT__peg_._750.
- H2O + 2-Acyl-sn-glycero-3-phosphoethanolamine octadec-11-enoyl <=> H+ + Glycerophosphoethanolamine + octadecenoate in the cytosol. Lysophospholipase L2 (2-acylglycerophosphoethanolamine, n-C18:1) (EC 3.1.1.5), encoded by 1580__SBML_DOTtSBML_DOT__peg_._620.
- H2O + 2-Acyl-sn-glycero-3-phosphoethanolamine (n-C18:0) <=> H+ + Glycerophosphoethanolamine + ocdca in the cytosol. Lysophospholipase L2 (2-acylglycerophosphoethanolamine, n-C18:0) (EC 3.1.1.5), encoded by 1580__SBML_DOTtSBML_DOT__peg_._620.
- H2O + 1-Acyl-sn-glycero-3-phosphoethanolamine tetradecanoyl <=> H+ + Glycerophosphoethanolamine + Myristic acid in the cytosol. Lysophospholipase L1 (2-acylglycerophosphoethanolamine, n-C14:0) (periplasm) (EC 3.1.1.5), encoded by 1580__SBML_DOTtSBML_DOT__peg_._620.
- H2O + 1-Acyl-sn-glycero-3-phosphoethanolamine dodecanoyl <=> H+ + Glycerophosphoethanolamine + ddca in the cytosol. Lysophospholipase L1 (2-acylglycerophosphoethanolamine, n-C12:0) (periplasm) (EC 3.1.1.5), encoded by 1580__SBML_DOTtSBML_DOT__peg_._620.
- H2O + 1-Acyl-sn-glycero-3-phosphoethanolamine tetradec-7-enoyl <=> H+ + Glycerophosphoethanolamine + tetradecenoate in the cytosol. Lysophospholipase L1 (2-acylglycerophosphoethanolamine, n-C14:1) (periplasm) (EC 3.1.1.5), encoded by 1580__SBML_DOTtSBML_DOT__peg_._620.
- H2O + 2-Acyl-sn-glycero-3-phosphoethanolamine hexadec-9-enoyl <=> H+ + Glycerophosphoethanolamine + hexadecenoate in the cytosol. Lysophospholipase L2 (2-acylglycerophosphoethanolamine, n-C16:1) (EC 3.1.1.5), encoded by 1580__SBML_DOTtSBML_DOT__peg_._620.
- H2O + 1-Acyl-sn-glycero-3-phosphoglycerol hexadec-9-enoyl <=> H+ + Glycerophosphoglycerol + hexadecenoate in the cytosol. Lysophospholipase L1 (2-acylglycerophosphoglycerol, n-C16:1) (periplasm) (EC 3.1.1.5), encoded by 1580__SBML_DOTtSBML_DOT__peg_._620.
- H2O + 2-Acyl-sn-glycero-3-phosphoglycerol dodecanoyl <=> H+ + ddca + Glycerophosphoglycerol in the cytosol. Lysophospholipase L2 (2-acylglycerophosphoglycerol, n-C12:0) (EC 3.1.1.5), encoded by 1580__SBML_DOTtSBML_DOT__peg_._620.
- H2O + 1-Acyl-sn-glycero-3-phosphoglycerol dodecanoyl <=> H+ + ddca + Glycerophosphoglycerol in the cytosol. Lysophospholipase L1 (2-acylglycerophosphoglycerol, n-C12:0) (periplasm) (EC 3.1.1.5), encoded by 1580__SBML_DOTtSBML_DOT__peg_._620.
- H2O + 1-Acyl-sn-glycero-3-phosphoglycerol octadecanoyl <=> H+ + ocdca + Glycerophosphoglycerol in the cytosol. Lysophospholipase L1 (2-acylglycerophosphoglycerol, n-C18:0) (periplasm) (EC 3.1.1.5), encoded by 1580__SBML_DOTtSBML_DOT__peg_._620.
- H2O + 2-Acyl-sn-glycero-3-phosphoglycerol octadecanoyl <=> H+ + ocdca + Glycerophosphoglycerol in the cytosol. Lysophospholipase L2 (2-acylglycerophosphoglycerol, n-C18:0) (EC 3.1.1.5), encoded by 1580__SBML_DOTtSBML_DOT__peg_._620.
- H+ + ocdca + 1-Acyl-sn-glycero-3-phosphoglycerol octadecanoyl => H2O + Phosphatidylglycerol dioctadecanoyl in the cytosol. Phospholipase A2 (phosphatidylglycerol, n-C18:0) (periplasm) (EC 3.1.1.4), no gene assigned.